Pathway: Nicotinate and nicotinamide metabolism - Wolbachia endosymbiont of Drosophila innubila
KEGG pathway weh00760
Organism: Wolbachia endosymbiont of Drosophila innubila (Prokaryotes > Bacteria > Alphaproteobacteria > Wolbachia)
Genes are placed on KEGG's reference pathway by orthology. The organism may not use every step.
Class: Metabolism > Metabolism of cofactors and vitamins

Reactions
  Nicotinate D-ribonucleotide => Nicotinate D-ribonucleoside. Nicotinate D-ribonucleotide + H2O <=> Nicotinate D-ribonucleoside + Orthophosphate (R03346, EC 3.1.3.5). Catalysed by 5'/3'-nucleotidase: surE (J4T77_04705).
  NAD+ => NADP+. ATP + NAD+ <=> ADP + NADP+ (R00104, EC 2.7.1.23). Catalysed by NAD+ kinase: J4T77_04380.
  Nicotinamide D-ribonucleotide => Nicotinamide-beta-riboside. Nicotinamide D-ribonucleotide + H2O <=> Nicotinamide-beta-riboside + Orthophosphate (R02323, EC 3.1.3.5). Catalysed by 5'/3'-nucleotidase: surE.
